Model Exported from COBRA Toolbox (emilpaulitz/PCM): MetaCyc:L-isoleucine biosynthesis I (from threonine)
Organism: an organism or community that the file does not name
4 reactions and 3 genes.

- (R)-2,3-Dihydroxy-3-methylpentanoate + 0.599089 prot_G00812 => H2O, water + (S)-3-Methyl-2-oxopentanoic acid in the chloroplast. (R)-2,3-Dihydroxy-3-methylpentanoate hydro-lyase (EC 4.2.1.9), encoded by ATCol_0_3G32220.
- Glutamate + (S)-3-Methyl-2-oxopentanoic acid + 0.0598707 prot_G00851 => alpha-Ketoglutarate, 2-Oxoglutarate + H+, proton + L-Isoleucine in the chloroplast. L-Isoleucine:2-oxoglutarate aminotransferase (reversible) (EC 2.6.1.42), encoded by ATCol_0_3G43990.
- alpha-Ketoglutarate, 2-Oxoglutarate + H+, proton + L-Isoleucine + 0.0598707 prot_G00851 => Glutamate + (S)-3-Methyl-2-oxopentanoic acid in the chloroplast. L-Isoleucine:2-oxoglutarate aminotransferase (EC 2.6.1.42), encoded by ATCol_0_3G43990.
- Pyruvate + 2 H+, proton + 2-Oxobutanoate + 1.04329 prot_G00847 => (S)-2-Aceto-2-hydroxybutanoate + CO2, carbon dioxide in the chloroplast. pyruvate:2-oxobutanoate acetaldehydetransferase (decarboxylating) (EC 2.2.1.6), encoded by ATCol_0_3G42980.

Genes: ATCol_0_3G43990, ATCol_0_3G32220, ATCol_0_3G42980